One subsystem of AGORA2 Lactobacillus paracasei BD II, a genome-scale metabolic model of Lactobacillus paracasei BD II, version 2.01: 169 reactions and 185 genes (part 2 of 2).
Reactions are grouped by the subsystem they have in other AGORA2 strains.

- Glycine [extracellular] + H+ [extracellular] <-> Glycine [cytoplasm] + H+ [cytoplasm]. Glycine Reversible Transport via Proton Symport, encoded by 998820.3.1149_7.peg.
- H2O [extracellular] <-> H2O [cytoplasm]. H2O Transport via Diffusion, no gene assigned.
- ATP [cytoplasm] + H2O [cytoplasm] + Protoheme [extracellular] -> ADP [cytoplasm] + H+ [cytoplasm] + Protoheme [cytoplasm] + phosphate [cytoplasm]. Heme transport via ABC system (EC 3.6.3.41), no gene assigned.
- ATP [cytoplasm] + H2O [cytoplasm] + hexanesulfonate [extracellular] -> ADP [cytoplasm] + H+ [cytoplasm] + hexanesulfonate [cytoplasm] + phosphate [cytoplasm]. hexanesulfonate transport via ABC system, encoded by LCBD_RS12760 and unknown gene and LCBD_RS12755.
- ATP [cytoplasm] + H2O [cytoplasm] + Hg2+ [cytoplasm] -> ADP [cytoplasm] + H+ [cytoplasm] + Hg2+ [extracellular] + phosphate [cytoplasm]. Mercury (Hg+2) ABC transporter, encoded by LCBD_RS00565 or LCBD_RS14635 or LCBD_RS09540 or LCBD_RS00355.
- L-histidine [cytoplasm] <-> L-histidine [extracellular]. Transport of L-Histidine by Y+ Transporter, encoded by 998820.3.683_16.peg.
- 4-Amino-5-hydroxymethyl-2-methylpyrimidine [extracellular] + ATP [cytoplasm] + H2O [cytoplasm] -> 4-Amino-5-hydroxymethyl-2-methylpyrimidine [cytoplasm] + ADP [cytoplasm] + H+ [cytoplasm] + phosphate [cytoplasm]. Hydroxymethylpyrimidine transport via ABC, encoded by 998820.3.305_26.peg or 998820.3.306_29.peg or 998820.3.307_28.peg.
- ATP [cytoplasm] + H2O [cytoplasm] + L-isoleucine [extracellular] -> ADP [cytoplasm] + H+ [cytoplasm] + L-isoleucine [cytoplasm] + phosphate [cytoplasm]. L-isoleucine transport via ABC system, encoded by 998820.3.257_22.peg or 998820.3.258_23.peg or 998820.3.260_26.peg or 998820.3.261_25.peg or 998820.3.262_24.peg.
- H+ [extracellular] + L-isoleucine [extracellular] <-> H+ [cytoplasm] + L-isoleucine [cytoplasm]. L-isoleucine reversible transport via proton symport, encoded by LCBD_RS03245 or LCBD_RS01215.
- L-isoleucine [extracellular] + Sodium [extracellular] -> L-isoleucine [cytoplasm] + Sodium [cytoplasm]. Transport of L-Isoleucine  via Sodium Symport, encoded by 998820.3.243_27.peg or 998820.3.649_27.peg.
- H+ [extracellular] + myo-inositol [extracellular] <-> H+ [cytoplasm] + myo-inositol [cytoplasm]. Transport of Inositol via Proton Symport (EC 2.6.1.42), encoded by LCBD_RS01065 or LCBD_RS09610.
- ATP [cytoplasm] + H2O [cytoplasm] + Isethionic acid [extracellular] -> ADP [cytoplasm] + H+ [cytoplasm] + Isethionic acid [cytoplasm] + phosphate [cytoplasm]. isethionate transport via ABC system, encoded by LCBD_RS12760 and unknown gene and LCBD_RS12755.
- Lactose [extracellular] + Phosphoenolpyruvate [cytoplasm] -> Lactose 6-phosphate [cytoplasm] + Pyruvate [cytoplasm]. Lactose transport via PEP:Pyr PTS (EC 2.8.3.1), encoded by LCBD_RS03545 or LCBD_RS03555 or LCBD_RS03545.
- L-cysteate(1-) [extracellular] + ATP [cytoplasm] + H2O [cytoplasm] -> L-cysteate(1-) [cytoplasm] + ADP [cytoplasm] + H+ [cytoplasm] + phosphate [cytoplasm]. L-cysteate transport via ABC system, encoded by LCBD_RS12755 and unknown gene and LCBD_RS12760.
- ATP [cytoplasm] + H2O [cytoplasm] + L-leucine [extracellular] -> ADP [cytoplasm] + H+ [cytoplasm] + L-leucine [cytoplasm] + phosphate [cytoplasm]. L-leucine transport via ABC system, encoded by 998820.3.257_22.peg or 998820.3.258_23.peg or 998820.3.260_26.peg or 998820.3.261_25.peg or 998820.3.262_24.peg.
- H+ [extracellular] + L-leucine [extracellular] <-> H+ [cytoplasm] + L-leucine [cytoplasm]. L-leucine reversible transport via proton symport, encoded by LCBD_RS01215 or LCBD_RS03245.
- L-leucine [extracellular] + Sodium [extracellular] -> L-leucine [cytoplasm] + Sodium [cytoplasm]. Transport of L-Leucine via Sodium Symport, encoded by 998820.3.243_27.peg or 998820.3.649_27.peg.
- H+ [extracellular] + L-lysine [extracellular] <-> H+ [cytoplasm] + L-lysine [cytoplasm]. L-lysine reversible transport via proton symport, encoded by 998820.3.3019_25.peg.
- H+ [extracellular] + L-lactate [extracellular] <-> H+ [cytoplasm] + L-lactate [cytoplasm]. L-Lactate Reversible Transport via Proton Symport, no gene assigned.
- ATP [cytoplasm] + H2O [cytoplasm] + Maltohexaose [extracellular] -> ADP [cytoplasm] + H+ [cytoplasm] + Maltohexaose [cytoplasm] + phosphate [cytoplasm]. maltohexaose transport via ABC system, encoded by LCBD_RS05605 or LCBD_RS05610 or LCBD_RS05645 or LCBD_RS05600.
- ATP [cytoplasm] + H2O [cytoplasm] + maltotriose [extracellular] -> ADP [cytoplasm] + H+ [cytoplasm] + maltotriose [cytoplasm] + phosphate [cytoplasm]. Maltotriose transport via ABC system (EC 3.6.3), encoded by LCBD_RS05610 and LCBD_RS05645 and LCBD_RS05605 and LCBD_RS05600.
- ATP [cytoplasm] + H2O [cytoplasm] + Maltose [extracellular] -> ADP [cytoplasm] + H+ [cytoplasm] + Maltose [cytoplasm] + phosphate [cytoplasm]. maltose transport via ABC system (EC 3.6.3.19), encoded by LCBD_RS05645 or LCBD_RS05590 or LCBD_RS05645 or (LCBD_RS05600 and LCBD_RS05605 and LCBD_RS05610).
- Maltose [extracellular] + Phosphoenolpyruvate [cytoplasm] -> Maltose 6-phosphate [cytoplasm] + Pyruvate [cytoplasm]. maltose transport via PEP:Pyr PTS, encoded by LCBD_RS14000 and LCBD_RS09615 and LCBD_RS14000 and unknown gene.
- ATP [cytoplasm] + H2O [cytoplasm] + mannotriose (beta-1,4) [extracellular] -> ADP [cytoplasm] + H+ [cytoplasm] + mannotriose (beta-1,4) [cytoplasm] + phosphate [cytoplasm]. mannotriose transport via ABC transporter, no gene assigned.
- D-Mannose [extracellular] + Phosphoenolpyruvate [cytoplasm] -> D-Mannose 6-phosphate [cytoplasm] + Pyruvate [cytoplasm]. D-mannose transport via PEP:Pyr PTS, encoded by LCBD_RS14235 or LCBD_RS01830 or LCBD_RS14775 or LCBD_RS01890 or LCBD_RS02040 or (unknown gene and (LCBD_RS02030 or LCBD_RS14785 or LCBD_RS02340) and (LCBD_RS02030 or LCBD_RS14785) and (LCBD_RS01825 or LCBD_RS02100 or LCBD_RS14780 or LCBD_RS13775 or LCBD_RS14240) and LCBD_RS09615).
- H+ [extracellular] + Melibiose [extracellular] <-> H+ [cytoplasm] + Melibiose [cytoplasm]. Melibiose transport in via symport, reversible, encoded by LCBD_RS09895.
- ATP [cytoplasm] + H2O [cytoplasm] + L-methionyl-L-alanine [extracellular] -> ADP [cytoplasm] + H+ [cytoplasm] + L-methionyl-L-alanine [cytoplasm] + phosphate [cytoplasm]. L-methionyl-L-alanine transport via ABC system, encoded by LCBD_RS08870 or LCBD_RS10885 or LCBD_RS10225 or LCBD_RS08860 or LCBD_RS10240 or LCBD_RS10895 or LCBD_RS10230 or LCBD_RS10890 or LCBD_RS08875 or LCBD_RS06945 or LCBD_RS10905 or LCBD_RS08855 or LCBD_RS10415 or LCBD_RS10250 or LCBD_RS01510 or LCBD_RS00830 or LCBD_RS14625.
- ATP [cytoplasm] + H2O [cytoplasm] + D-Methionine [extracellular] -> ADP [cytoplasm] + H+ [cytoplasm] + D-Methionine [cytoplasm] + phosphate [cytoplasm]. D-methionine transport via ABC system, encoded by (LCBD_RS02380 or LCBD_RS06810 or LCBD_RS06805) and LCBD_RS06820 and unknown gene.
- ATP [cytoplasm] + H2O [cytoplasm] + L-Methionine Sulfoxide [extracellular] -> ADP [cytoplasm] + H+ [cytoplasm] + L-Methionine Sulfoxide [cytoplasm] + phosphate [cytoplasm]. L-methionine S-oxide transport via ABC system, encoded by (LCBD_RS06810 or LCBD_RS02380 or LCBD_RS06805) and LCBD_RS06820 and unknown gene.
- ATP [cytoplasm] + H2O [cytoplasm] + L-methionine-R-sulfoxide [extracellular] -> ADP [cytoplasm] + H+ [cytoplasm] + L-methionine-R-sulfoxide [cytoplasm] + phosphate [cytoplasm]. L-methionine R-oxide transport via ABC system, encoded by (LCBD_RS06805 or LCBD_RS06810 or LCBD_RS02380) and LCBD_RS06820 and unknown gene.
- ATP [cytoplasm] + H2O [cytoplasm] + L-methionine [extracellular] -> ADP [cytoplasm] + H+ [cytoplasm] + L-methionine [cytoplasm] + phosphate [cytoplasm]. L-methionine transport via ABC system, encoded by 998820.3.1354_25.peg or 998820.3.1355_25.peg or 998820.3.1356_23.peg or 998820.3.1357_24.peg or 998820.3.427_26.peg or 998820.3.428_27.peg or 998820.3.429_28.peg or 998820.3.476_25.peg or 998820.3.755_23.peg.
- Menaquinone 7 [extracellular] -> Menaquinone 7 [cytoplasm]. Menaquinone secretion (menaquinone 7), no gene assigned.
- D-Mannitol [extracellular] + Phosphoenolpyruvate [cytoplasm] -> D-Mannitol 1-phosphate [cytoplasm] + Pyruvate [cytoplasm]. mannitol transport via PEP:Pyr PTS, encoded by (LCBD_RS15125 or LCBD_RS02210) and unknown gene and LCBD_RS09615 and (LCBD_RS02210 or LCBD_RS15125) and LCBD_RS15115.
- ATP [cytoplasm] + H2O [cytoplasm] + Mn2+ [extracellular] -> ADP [cytoplasm] + H+ [cytoplasm] + Mn2+ [cytoplasm] + phosphate [cytoplasm]. manganese transport via ABC system (EC 3.6.3.35), encoded by LCBD_RS12610 and LCBD_RS12615 and unknown gene and LCBD_RS12620.
- H+ [extracellular] + Mn2+ [extracellular] -> H+ [cytoplasm] + Mn2+ [cytoplasm]. manganese transport in via proton symport, encoded by LCBD_RS10510 or LCBD_RS00185 or LCBD_RS10385 or LCBD_RS12570.
- ATP [cytoplasm] + H2O [cytoplasm] + 3-(n-Morpholino)Propanesulfonic Acid [extracellular] -> ADP [cytoplasm] + H+ [cytoplasm] + 3-(n-Morpholino)Propanesulfonic Acid [cytoplasm] + phosphate [cytoplasm]. MOPS transport via ABC system, encoded by LCBD_RS12755 and unknown gene and LCBD_RS12760.
- ATP [cytoplasm] + H2O [cytoplasm] + methanesulfonate [extracellular] -> ADP [cytoplasm] + H+ [cytoplasm] + methanesulfonate [cytoplasm] + phosphate [cytoplasm]. methanesulfonate transport via ABC system (periplasm), encoded by unknown gene and LCBD_RS12760 and LCBD_RS12755.
- 5-Methyltetrahydrofolate [cytoplasm] -> 5-Methyltetrahydrofolate [extracellular]. Transport of Thf, Extracellular, no gene assigned.
- H+ [cytoplasm] + Nicotinate [cytoplasm] <-> H+ [extracellular] + Nicotinate [extracellular]. Nicotinic acid transport by proton symport reversible, no gene assigned.
- H+ [extracellular] + Sodium [cytoplasm] <-> H+ [cytoplasm] + Sodium [extracellular]. Sodium Proton Antiporter (H:Na Is 1:1), encoded by LCBD_RS03420 or (LCBD_RS03420 and unknown gene).
- H+ [cytoplasm] + Nicotinamide [cytoplasm] <-> H+ [extracellular] + Nicotinamide [extracellular]. Nicotinamide transport by proton symport reversible, no gene assigned.
- Ammonium [extracellular] <-> Ammonium [cytoplasm]. Transport of Ammonium ion (EC 3.2.1.18), no gene assigned.
- O2 [extracellular] -> O2 [cytoplasm]. O2 transport in via diffusion, no gene assigned.
- H+ [extracellular] + octadecanoate (n-C18:0) [extracellular] -> H+ [cytoplasm] + octadecanoate (n-C18:0) [cytoplasm]. Octadecanoate transport via proton symport, no gene assigned.
- H+ [extracellular] + Orotate [extracellular] -> H+ [cytoplasm] + Orotate [cytoplasm]. Orotate Transporter, no gene assigned.
- ATP [cytoplasm] + H2O [cytoplasm] + Lead [cytoplasm] -> ADP [cytoplasm] + H+ [cytoplasm] + Lead [extracellular] + phosphate [cytoplasm]. Lead (Pb+2) ABC transporter, encoded by LCBD_RS14635 or LCBD_RS00565 or LCBD_RS00355 or LCBD_RS09540.
- ATP [cytoplasm] + H2O [cytoplasm] + phosphate [extracellular] -> ADP [cytoplasm] + H+ [cytoplasm] + 2 phosphate [cytoplasm]. phosphate transport via ABC system (EC 3.6.3.27), encoded by (LCBD_RS05150 or LCBD_RS05145) and (LCBD_RS05130 or LCBD_RS07340) and LCBD_RS05140 and LCBD_RS05135.
- ATP [cytoplasm] + H2O [cytoplasm] + (R)-Pantothenate [extracellular] -> ADP [cytoplasm] + H+ [cytoplasm] + phosphate [cytoplasm] + (R)-Pantothenate [cytoplasm]. Pantothenate transport via ECF transporter, no gene assigned.
- ATP [cytoplasm] + H2O [cytoplasm] + L-proline [extracellular] -> ADP [cytoplasm] + H+ [cytoplasm] + phosphate [cytoplasm] + L-proline [cytoplasm]. L-proline transport via ABC system, encoded by LCBD_RS13605 or LCBD_RS13610.
- ATP [cytoplasm] + H2O [cytoplasm] + Putrescine [extracellular] -> ADP [cytoplasm] + H+ [cytoplasm] + phosphate [cytoplasm] + Putrescine [cytoplasm]. Putrescine-ABC transport (EC 3.6.3.31), encoded by unknown gene and LCBD_RS05715 and unknown gene and LCBD_RS05720 and LCBD_RS05730 and LCBD_RS05725 and unknown gene.
- ATP [cytoplasm] + H2O [cytoplasm] + Pyridoxamine [extracellular] -> ADP [cytoplasm] + H+ [cytoplasm] + phosphate [cytoplasm] + Pyridoxamine [cytoplasm]. Pyridoxamine transport via ECF transporter, no gene assigned.
- ATP [cytoplasm] + H2O [cytoplasm] + Pyridoxine [extracellular] -> ADP [cytoplasm] + H+ [cytoplasm] + phosphate [cytoplasm] + Pyridoxine [cytoplasm]. Pyridoxine transport via ECF transporter, encoded by 998820.3.663_17.peg.
- ATP [cytoplasm] + H2O [cytoplasm] + Pyridoxal [extracellular] -> ADP [cytoplasm] + H+ [cytoplasm] + phosphate [cytoplasm] + Pyridoxal [cytoplasm]. Pyridoxal transport via ECF transporter, no gene assigned.
- ATP [cytoplasm] + H2O [cytoplasm] + Ubiquinone-8 [extracellular] -> ADP [cytoplasm] + H+ [cytoplasm] + phosphate [cytoplasm] + Ubiquinone-8 [cytoplasm]. Ubiquinone-8 uptake via ABC transporter, no gene assigned.
- H+ [extracellular] + Riboflavin [extracellular] <-> H+ [cytoplasm] + Riboflavin [cytoplasm]. riboflavin transport in via proton symport reversible, no gene assigned.
- ATP [cytoplasm] + H2O [cytoplasm] + Riboflavin [extracellular] -> ADP [cytoplasm] + H+ [cytoplasm] + phosphate [cytoplasm] + Riboflavin [cytoplasm]. Riboflavin Transport (ATP Dependent), encoded by 998820.3.1554.peg.
- Phosphoenolpyruvate [cytoplasm] + Salicin [extracellular] -> Pyruvate [cytoplasm] + Salicin 6-phosphate [cytoplasm]. salicin transport via PEP:Pyr PTS, encoded by (LCBD_RS06185 or LCBD_RS11490) and LCBD_RS09615 and (LCBD_RS06185 or LCBD_RS11490) and unknown gene and (LCBD_RS11490 or LCBD_RS06185).
- Phosphoenolpyruvate [cytoplasm] + D-glucitol [extracellular] -> Pyruvate [cytoplasm] + D-Sorbitol 6-phosphate [cytoplasm]. D sorbitol transport via PEPPyr PTS, encoded by LCBD_RS14140 and LCBD_RS09615 and LCBD_RS14145 and LCBD_RS14135 and unknown gene.
- H+ [extracellular] + L-serine [extracellular] <-> H+ [cytoplasm] + L-serine [cytoplasm]. L-serine reversible transport via proton symport, encoded by LCBD_RS05840.
- H+ [extracellular] + sulfate [extracellular] <-> H+ [cytoplasm] + sulfate [cytoplasm]. sulfate transport in via proton symport, no gene assigned.
- ATP [cytoplasm] + H2O [cytoplasm] + Spermidine [extracellular] -> ADP [cytoplasm] + H+ [cytoplasm] + phosphate [cytoplasm] + Spermidine [cytoplasm]. spermidine transport via ABC system (EC 3.6.3.31), encoded by unknown gene and LCBD_RS05725 and LCBD_RS05730 and unknown gene and LCBD_RS05715 and LCBD_RS05720 and unknown gene.
- ATP [cytoplasm] + H2O [cytoplasm] + Stachyose [extracellular] -> ADP [cytoplasm] + H+ [cytoplasm] + phosphate [cytoplasm] + Stachyose [cytoplasm]. stachyose transport via ABC system (import), no gene assigned.
- H+ [extracellular] + Succinate [extracellular] <-> H+ [cytoplasm] + Succinate [cytoplasm]. succinate transport via proton symport, no gene assigned.
- Phosphoenolpyruvate [cytoplasm] + Sucrose [extracellular] -> Pyruvate [cytoplasm] + Sucrose 6-phosphate [cytoplasm]. sucrose transport via PEP:Pyr PTS (EC 2.7.1.69), encoded by (LCBD_RS11090 or LCBD_RS11085) and unknown gene and (LCBD_RS11085 or LCBD_RS11090) and LCBD_RS09615.
- ATP [cytoplasm] + H2O [cytoplasm] + sulfoacetate [extracellular] -> ADP [cytoplasm] + H+ [cytoplasm] + phosphate [cytoplasm] + sulfoacetate [cytoplasm]. sulfoacetate transport via ABC system, encoded by LCBD_RS12755 and unknown gene and LCBD_RS12760.
- ATP [cytoplasm] + H2O [cytoplasm] + D-tagatose [extracellular] -> ADP [cytoplasm] + H+ [cytoplasm] + phosphate [cytoplasm] + D-tagatose [cytoplasm]. D-Tagatose transport via ABC system, no gene assigned.
- ATP [cytoplasm] + H2O [cytoplasm] + Taurine [extracellular] -> ADP [cytoplasm] + H+ [cytoplasm] + phosphate [cytoplasm] + Taurine [cytoplasm]. taurine transport via ABC system (EC 3.6.3.36), encoded by (LCBD_RS12755 and unknown gene and LCBD_RS12760) or LCBD_RS12740.
- 5,6,7,8-Tetrahydrofolate [cytoplasm] -> 5,6,7,8-Tetrahydrofolate [extracellular]. Tetrahydrofolate secretion, no gene assigned.
- ATP [cytoplasm] + H2O [cytoplasm] + Thiamin [extracellular] -> ADP [cytoplasm] + H+ [cytoplasm] + phosphate [cytoplasm] + Thiamin [cytoplasm]. thiamine transport via ABC system, encoded by 998820.3.1944.peg.
- H+ [cytoplasm] + Thiamin [extracellular] <-> H+ [extracellular] + Thiamin [cytoplasm]. Thiamine Transport in via Proton Antiport, encoded by LCBD_RS11030.
- Phosphoenolpyruvate [cytoplasm] + Trehalose [extracellular] -> Pyruvate [cytoplasm] + alpha,alpha-Trehalose 6-phosphate [cytoplasm]. trehalose transport via PEP:Pyr PTS (EC 2.7.1.69), encoded by LCBD_RS03355 and LCBD_RS03355 and LCBD_RS09615 and unknown gene.
- H+ [extracellular] + uracil [extracellular] -> H+ [cytoplasm] + uracil [cytoplasm]. uracil transport in via proton symport, encoded by LCBD_RS11030 or LCBD_RS08150.
- Urea [extracellular] <-> Urea [cytoplasm]. Urea Transport via Facilitate Diffusion, no gene assigned.
- ATP [cytoplasm] + H2O [cytoplasm] + L-valine [extracellular] -> ADP [cytoplasm] + H+ [cytoplasm] + phosphate [cytoplasm] + L-valine [cytoplasm]. L-valine transport via ABC system, encoded by 998820.3.257_22.peg or 998820.3.258_23.peg or 998820.3.260_26.peg or 998820.3.261_25.peg or 998820.3.262_24.peg.
- H+ [extracellular] + L-valine [extracellular] <-> H+ [cytoplasm] + L-valine [cytoplasm]. L-valine reversible transport via proton symport, encoded by LCBD_RS01215 or LCBD_RS03245.
- Sodium [extracellular] + L-valine [extracellular] -> Sodium [cytoplasm] + L-valine [cytoplasm]. L-Valine Transport in via Sodium Symport, encoded by 998820.3.243_27.peg or 998820.3.649_27.peg.
- H+ [extracellular] + Xanthine [extracellular] -> H+ [cytoplasm] + Xanthine [cytoplasm]. xanthine transport in via proton symport, encoded by 998820.3.1238.peg.
- aldehydo-D-xylose [extracellular] <-> aldehydo-D-xylose [cytoplasm]. D-Xylose Reversible Transport, encoded by LCBD_RS03105 or WP_003591692.1.
- Chloride [extracellular] <-> Chloride [cytoplasm]. Major Facilitator(MFS) TCDB:2.A.1.14.6, no gene assigned.
- 7-Aminoclonazepam [extracellular] <-> 7-Aminoclonazepam [cytoplasm]. 7-Aminoclonazepam transport, reversible, hypothetical reaction, no gene assigned.
- 7-Amino Nitrozepam [extracellular] <-> 7-Amino Nitrozepam [cytoplasm]. 7-Amino Nitrozepam transport, reversible, hypothetical reaction, no gene assigned.
- Chloramphenicol [extracellular] <-> Chloramphenicol [cytoplasm]. Chloramphenicol transport, reversible, hypothetical reaction, no gene assigned.
- Clonazepam [extracellular] <-> Clonazepam [cytoplasm]. Clonazepam transport, reversible, hypothetical reaction, no gene assigned.
- Nitrosochloramphenicol [extracellular] <-> Nitrosochloramphenicol [cytoplasm]. Nitrosochloramphenicol transport, reversible, hypothetical reaction, no gene assigned.
- Nitrazepam, Benzalin, Neozepam [extracellular] <-> Nitrazepam, Benzalin, Neozepam [cytoplasm]. Nitrazepam transport, reversible, hypothetical reaction, no gene assigned.
- ATP [cytoplasm] + Cu2+ [extracellular] + H2O [cytoplasm] -> ADP [cytoplasm] + Cu2+ [cytoplasm] + H+ [cytoplasm] + phosphate [cytoplasm]. Copper transport via ABC system (EC 3.6.3.4), encoded by LCBD_RS00565 or LCBD_RS14635 or LCBD_RS09540 or LCBD_RS00355 or WP_003599041.1.
- ATP [cytoplasm] + Cu2+ [cytoplasm] + H2O [cytoplasm] -> ADP [cytoplasm] + Cu2+ [extracellular] + H+ [cytoplasm] + phosphate [cytoplasm]. Copper export via ATPase (EC 3.6.3, 3.6.3.4), encoded by LCBD_RS00565 or LCBD_RS14635 or LCBD_RS00355 or LCBD_RS09540 or WP_003599041.1.
- ATP [cytoplasm] + Folate [cytoplasm] + H2O [cytoplasm] -> ADP [cytoplasm] + Folate [extracellular] + H+ [cytoplasm] + phosphate [cytoplasm]. Folate Transport by ABCa11, encoded by 998820.3.2405_25.peg.
- ATP [cytoplasm] + Folate [extracellular] + H2O [cytoplasm] -> ADP [cytoplasm] + Folate [cytoplasm] + H+ [cytoplasm] + phosphate [cytoplasm]. Folate transport via ECF transporter, no gene assigned.
- Folate [cytoplasm] -> Folate [extracellular]. Folate secretion, no gene assigned.
- ATP [cytoplasm] + H2O [cytoplasm] + magnesium [extracellular] -> ADP [cytoplasm] + H+ [cytoplasm] + magnesium [cytoplasm] + phosphate [cytoplasm]. magnesium transport via ABC system (EC 3.6.3.2), no gene assigned.
- magnesium [cytoplasm] <-> magnesium [extracellular]. magnesium transport in/out via permease (no H+), encoded by WP_003564155.1 or LCBD_RS05010 or LCBD_RS00175 or LCBD_RS10390 or LCBD_RS03920.
- ATP [cytoplasm] + H2O [cytoplasm] + D-ribose [cytoplasm] -> ADP [cytoplasm] + H+ [cytoplasm] + phosphate [cytoplasm] + D-ribose [extracellular]. D-ribose transport out via ABC system, encoded by LCBD_RS01590 and LCBD_RS01585 and LCBD_RS01580 and LCBD_RS01595.
- ATP [cytoplasm] + H2O [cytoplasm] + D-ribose [extracellular] -> ADP [cytoplasm] + H+ [cytoplasm] + phosphate [cytoplasm] + D-ribose [cytoplasm]. D-ribose transport via ABC system (EC 3.6.3.17), encoded by LCBD_RS01585 and LCBD_RS01590 and LCBD_RS01580 and LCBD_RS01595.

Subsystem: Transport, extracellular